A KEGG organism pathway
Organism: Chlamydia trachomatis RC-F(s)/342 (Prokaryotes > Bacteria > Chlamydiota > Chlamydia)
Genes are placed on KEGG's reference pathway by orthology. The organism may not use every step.

Genes:
  secY (CTRC342_02735): preprotein translocase subunit SecY [K03076]
  secE (CTRC342_01685): preprotein translocase subunit SecE [K03073]
  secG (CTRC342_01865): preprotein translocase subunit SecG [K03075]
  CTRC342_02385: bifunctional preprotein translocase subunit SecD/SecF [K12257]
  yajC (CTRC342_03990): preprotein translocase subunit YajC [K03210]
  yajC (CTRC342_04145): preprotein translocase subunit YajC [K03210]
  CTRC342_01330: putative inner membrane protein translocase component YidC [K03217]
  secA (CTRC342_03770): preprotein translocase subunit SecA [K03070; EC 7.4.2.8]
  CTRC342_00135: signal recognition particle, subunit FFH/SRP54 [K03106; EC 3.6.5.4]
  CTRC342_04585: Cell Division Protein [K03110]
  CTRC342_00110: signal peptidase I [K03100; EC 3.4.21.89]
  lspA (CTRC342_02155): lipoprotein signal peptidase [K03101; EC 3.4.23.36]

Name of this pathway: Protein export - Chlamydia trachomatis RC-F(s)/342
KEGG pathway ctfs03060
Class: Genetic Information Processing > Folding, sorting and degradation

The protein export is the active transport of proteins from the cytoplasm to the exterior of the cell, or to the periplasmic compartment in Gram-negative bacteria. The sec dependent pathway is the general protein export system that transports newly synthesized proteins into or across the cell membrane. The translocation channel is formed from a conserved trimeric membrane protein complex, called the Sec61/SecY complex. The twin-arginine translocation (Tat) pathway is another protein transport system that transports folded proteins in bacteria, archaea, and chloroplasts. Many Tat systems comprise three functionally different membrane proteins, TatA, TatB, and TatC, but TatA and TatE seem to have overlapping functions, with TatA having by far the more important role.
